Pathway: Fatty acid metabolism - Physeter macrocephalus (sperm whale) (part 2 of 2)
KEGG pathway pcad01212
Organism: Physeter macrocephalus (sperm whale) (Eukaryotes > Animals > Mammals > Artiodactyla)
Projected from a reference pathway through KEGG orthologs, so not all of it need apply to this organism.

beta-Oxidation (module M00087, complete in this genome)
25) Butanoyl-CoA <=> Crotonoyl-CoA. Butanoyl-CoA + FAD <=> FADH2 + Crotonoyl-CoA (R01175, EC 1.3.3.6, 1.3.8.1, 1.3.8.7). Catalysed by acyl-CoA oxidase: ACOX3, ACOX1; butyryl-CoA dehydrogenase: 102993784; acyl-CoA dehydrogenase: ACADM; short-chain 2-methylacyl-CoA dehydrogenase: ACADSB.
26) Crotonoyl-CoA <=> (S)-3-Hydroxybutanoyl-CoA. (S)-3-Hydroxybutanoyl-CoA <=> Crotonoyl-CoA + H2O (R03026, EC 4.2.1.17). Catalysed by enoyl-CoA hydratase: ECHS1; enoyl-CoA hydratase / 3-hydroxyacyl-CoA dehydrogenase / 3,2-trans-enoyl-CoA isomerase: EHHADH; enoyl-CoA hydratase / long-chain 3-hydroxyacyl-CoA dehydrogenase: HADHA.
27) (S)-3-Hydroxybutanoyl-CoA <=> Acetoacetyl-CoA. (S)-3-Hydroxybutanoyl-CoA + NAD+ <=> Acetoacetyl-CoA + NADH + H+ (R01975, EC 1.1.1.35). Catalysed by 3-hydroxyacyl-CoA dehydrogenase: HADH; enoyl-CoA hydratase / 3-hydroxyacyl-CoA dehydrogenase / 3,2-trans-enoyl-CoA isomerase: EHHADH.
28) Acetoacetyl-CoA <=> Acetyl-CoA. 2 Acetyl-CoA <=> CoA + Acetoacetyl-CoA (R00238, EC 2.3.1.16, 2.3.1.9). Catalysed by acetyl-CoA C-acetyltransferase: ACAT1, ACAT2; acetyl-CoA acyltransferase 2: ACAA2; acetyl-CoA acyltransferase: HADHB; acetyl-CoA acyltransferase 1: ACAA1.

Fatty acid elongation in mitochondria (module M00085, complete in this genome)
1) Acyl-CoA + Acetyl-CoA => 3-Oxoacyl-CoA. Acyl-CoA + Acetyl-CoA <=> CoA + 3-Oxoacyl-CoA (R00391, EC 2.3.1.16). Catalysed by acetyl-CoA acyltransferase 2: ACAA2; acetyl-CoA acyltransferase: HADHB.
2) 3-Oxoacyl-CoA => (3S)-3-Hydroxyacyl-CoA. (3S)-3-Hydroxyacyl-CoA + NAD+ <=> 3-Oxoacyl-CoA + NADH + H+ (R01778, EC 1.1.1.211, 1.1.1.35). Catalysed by 3-hydroxyacyl-CoA dehydrogenase: HADH; enoyl-CoA hydratase / long-chain 3-hydroxyacyl-CoA dehydrogenase: HADHA.
3) (3S)-3-Hydroxyacyl-CoA => trans-2,3-Dehydroacyl-CoA. (3S)-3-Hydroxyacyl-CoA <=> trans-2,3-Dehydroacyl-CoA + H2O (R02685, EC 4.2.1.17). Catalysed by enoyl-CoA hydratase: ECHS1; enoyl-CoA hydratase / long-chain 3-hydroxyacyl-CoA dehydrogenase: HADHA.
4) trans-2,3-Dehydroacyl-CoA => Acyl-CoA. Acyl-CoA + NADP+ <=> trans-2,3-Dehydroacyl-CoA + NADPH + H+ (R07162, EC 1.3.1.38). Catalysed by mitochondrial enoyl-[acyl-carrier protein] reductase / trans-2-enoyl-CoA reductase: MECR.
5) From the substrate of step 1: Butanoyl-CoA + Acetyl-CoA <=> 3-Oxohexanoyl-CoA. Reaction R01177 (ACAT1, ACAT2, ACAA2, HADHB, ACAA1), as in step 24 of module M00087.
6) 3-Oxohexanoyl-CoA <=> (S)-Hydroxyhexanoyl-CoA. Reaction R04748 (HADH, EHHADH, HADHA), as in step 23 of module M00087.
7) (S)-Hydroxyhexanoyl-CoA <=> trans-Hex-2-enoyl-CoA. Reaction R04749 (ECHS1, EHHADH, HADHA), as in step 22 of module M00087.
8) trans-Hex-2-enoyl-CoA => Hexanoyl-CoA. trans-Hex-2-enoyl-CoA + NADPH + H+ <=> Hexanoyl-CoA + NADP+ (R06985, EC 1.3.1.38). Catalysed by mitochondrial enoyl-[acyl-carrier protein] reductase / trans-2-enoyl-CoA reductase: MECR.
9) Hexanoyl-CoA + Acetyl-CoA <=> 3-Oxooctanoyl-CoA. Reaction R04747 (ACAA2, HADHB, ACAA1), as in step 20 of module M00087.
10) 3-Oxooctanoyl-CoA <=> (S)-3-Hydroxyoctanoyl-CoA. Reaction R04745 (HADH, EHHADH, HADHA), as in step 19 of module M00087.
11) (S)-3-Hydroxyoctanoyl-CoA <=> trans-Oct-2-enoyl-CoA. Reaction R04746 (ECHS1, EHHADH, HADHA), as in step 18 of module M00087.
12) trans-Oct-2-enoyl-CoA => Octanoyl-CoA. Octanoyl-CoA + NADP+ <=> trans-Oct-2-enoyl-CoA + NADPH + H+ (R03776, EC 1.3.1.38). Catalysed by mitochondrial enoyl-[acyl-carrier protein] reductase / trans-2-enoyl-CoA reductase: MECR.
13) Octanoyl-CoA + Acetyl-CoA <=> 3-Oxodecanoyl-CoA. Reaction R03778 (ACAA2, HADHB, ACAA1), as in step 16 of module M00087.
14) 3-Oxodecanoyl-CoA <=> (S)-Hydroxydecanoyl-CoA. Reaction R04743 (HADH, EHHADH, HADHA), as in step 15 of module M00087.
15) (S)-Hydroxydecanoyl-CoA <=> trans-Dec-2-enoyl-CoA. Reaction R04744 (ECHS1, EHHADH, HADHA), as in step 14 of module M00087.
16) trans-Dec-2-enoyl-CoA => Decanoyl-CoA. Decanoyl-CoA + NADP+ <=> trans-Dec-2-enoyl-CoA + NADPH + H+ (R04753, EC 1.3.1.38). Catalysed by mitochondrial enoyl-[acyl-carrier protein] reductase / trans-2-enoyl-CoA reductase: MECR.
17) Decanoyl-CoA + Acetyl-CoA <=> 3-Oxododecanoyl-CoA. Reaction R04742 (ACAA2, HADHB, ACAA1), as in step 12 of module M00087.
18) 3-Oxododecanoyl-CoA <=> (S)-3-Hydroxydodecanoyl-CoA. Reaction R04741 (HADH, EHHADH, HADHA), as in step 11 of module M00087.
19) (S)-3-Hydroxydodecanoyl-CoA <=> 2-trans-Dodecenoyl-CoA. Reaction R04170 (ECHS1, EHHADH, HADHA), as in step 10 of module M00087.
20) 2-trans-Dodecenoyl-CoA => Lauroyl-CoA. Lauroyl-CoA + NADP+ <=> 2-trans-Dodecenoyl-CoA + NADPH + H+ (R03856, EC 1.3.1.38). Catalysed by mitochondrial enoyl-[acyl-carrier protein] reductase / trans-2-enoyl-CoA reductase: MECR.
21) Lauroyl-CoA + Acetyl-CoA <=> 3-Oxotetradecanoyl-CoA. Reaction R03858 (ACAA2, HADHB, ACAA1), as in step 8 of module M00087.
22) 3-Oxotetradecanoyl-CoA <=> (S)-3-Hydroxytetradecanoyl-CoA. Reaction R04739 (HADH, EHHADH, HADHA), as in step 7 of module M00087.
23) (S)-3-Hydroxytetradecanoyl-CoA <=> trans-Tetradec-2-enoyl-CoA. Reaction R04740 (ECHS1, EHHADH, HADHA), as in step 6 of module M00087.
24) trans-Tetradec-2-enoyl-CoA => Tetradecanoyl-CoA. Tetradecanoyl-CoA + NADP+ <=> trans-Tetradec-2-enoyl-CoA + NADPH + H+ (R03989, EC 1.3.1.38). Catalysed by mitochondrial enoyl-[acyl-carrier protein] reductase / trans-2-enoyl-CoA reductase: MECR.
25) Tetradecanoyl-CoA + Acetyl-CoA <=> 3-Oxopalmitoyl-CoA. Reaction R03991 (ACAA2, HADHB, ACAA1), as in step 4 of module M00087.
26) 3-Oxopalmitoyl-CoA <=> (S)-3-Hydroxyhexadecanoyl-CoA. Reaction R04737 (HADH, EHHADH, HADHA), as in step 3 of module M00087.
27) (S)-3-Hydroxyhexadecanoyl-CoA <=> trans-Hexadec-2-enoyl-CoA. Reaction R04738 (ECHS1, EHHADH, HADHA), as in step 2 of module M00087.
28) trans-Hexadec-2-enoyl-CoA => Palmitoyl-CoA. Palmitoyl-CoA + NADP+ <=> trans-Hexadec-2-enoyl-CoA + NADPH + H+ (R01278, EC 1.3.1.38). Catalysed by mitochondrial enoyl-[acyl-carrier protein] reductase / trans-2-enoyl-CoA reductase: MECR.

beta-Oxidation, peroxisome, VLCFA (module M00861, complete in this genome)
1) (6Z,9Z,12Z,15Z,18Z,21Z)-Tetracosahexaenoyl-CoA => (2E,6Z,9Z,12Z,15Z,18Z,21Z)-Tetracosaheptaenoyl-CoA. (6Z,9Z,12Z,15Z,18Z,21Z)-Tetracosahexaenoyl-CoA + Oxygen <=> (2E,6Z,9Z,12Z,15Z,18Z,21Z)-Tetracosaheptaenoyl-CoA + Hydrogen peroxide (R07934, EC 1.3.3.6). Catalysed by acyl-CoA oxidase: ACOX3, ACOX1.
2) (2E,6Z,9Z,12Z,15Z,18Z,21Z)-Tetracosaheptaenoyl-CoA => (3R,6Z,9Z,12Z,15Z,18Z,21Z)-3-Hydroxytetracosahexaenoyl-CoA. (3R,6Z,9Z,12Z,15Z,18Z,21Z)-3-Hydroxytetracosahexaenoyl-CoA <=> (2E,6Z,9Z,12Z,15Z,18Z,21Z)-Tetracosaheptaenoyl-CoA + H2O (R07935, EC 4.2.1.119). Catalysed by (3R)-3-hydroxyacyl-CoA dehydrogenase / 3a,7a,12a-trihydroxy-5b-cholest-24-enoyl-CoA hydratase / enoyl-CoA hydratase 2: HSD17B4 (102996127).
3) (3R,6Z,9Z,12Z,15Z,18Z,21Z)-3-Hydroxytetracosahexaenoyl-CoA => (6Z,9Z,12Z,15Z,18Z,21Z)-3-Oxotetracosahexaenoyl-CoA. (3R,6Z,9Z,12Z,15Z,18Z,21Z)-3-Hydroxytetracosahexaenoyl-CoA + NAD+ <=> (6Z,9Z,12Z,15Z,18Z,21Z)-3-Oxotetracosahexaenoyl-CoA + NADH + H+ (R07936, EC 1.1.1.-). Catalysed by (3R)-3-hydroxyacyl-CoA dehydrogenase / 3a,7a,12a-trihydroxy-5b-cholest-24-enoyl-CoA hydratase / enoyl-CoA hydratase 2: HSD17B4.
4) (6Z,9Z,12Z,15Z,18Z,21Z)-3-Oxotetracosahexaenoyl-CoA => (4Z,7Z,10Z,13Z,16Z,19Z)-Docosahexaenoyl-CoA. (4Z,7Z,10Z,13Z,16Z,19Z)-Docosahexaenoyl-CoA + Acetyl-CoA <=> CoA + (6Z,9Z,12Z,15Z,18Z,21Z)-3-Oxotetracosahexaenoyl-CoA (R07937, EC 2.3.1.16, 2.3.1.176). Catalysed by acetyl-CoA acyltransferase 1: ACAA1; sterol carrier protein 2: SCP2 (102988699).
5) New starting compound: (6Z,9Z,12Z,15Z,18Z)-Tetracosapentaenoyl-CoA => (2E,6Z,9Z,12Z,15Z,18Z)-Tetracosahexaenoyl-CoA. (6Z,9Z,12Z,15Z,18Z)-Tetracosapentaenoyl-CoA + Oxygen <=> (2E,6Z,9Z,12Z,15Z,18Z)-Tetracosahexaenoyl-CoA + Hydrogen peroxide (R07950, EC 1.3.3.6). Catalysed by acyl-CoA oxidase: ACOX3, ACOX1.
6) (2E,6Z,9Z,12Z,15Z,18Z)-Tetracosahexaenoyl-CoA => (3R,6Z,9Z,12Z,15Z,18Z)-3-Hydroxytetracosapentaenoyl-CoA. (3R,6Z,9Z,12Z,15Z,18Z)-3-Hydroxytetracosapentaenoyl-CoA <=> (2E,6Z,9Z,12Z,15Z,18Z)-Tetracosahexaenoyl-CoA + H2O (R07951, EC 4.2.1.119). Catalysed by (3R)-3-hydroxyacyl-CoA dehydrogenase / 3a,7a,12a-trihydroxy-5b-cholest-24-enoyl-CoA hydratase / enoyl-CoA hydratase 2: HSD17B4.
7) (3R,6Z,9Z,12Z,15Z,18Z)-3-Hydroxytetracosapentaenoyl-CoA => (6Z,9Z,12Z,15Z,18Z)-3-Oxotetracosapentaenoyl-CoA. (3R,6Z,9Z,12Z,15Z,18Z)-3-Hydroxytetracosapentaenoyl-CoA + NAD+ <=> (6Z,9Z,12Z,15Z,18Z)-3-Oxotetracosapentaenoyl-CoA + NADH + H+ (R07952, EC 1.1.1.-). Catalysed by (3R)-3-hydroxyacyl-CoA dehydrogenase / 3a,7a,12a-trihydroxy-5b-cholest-24-enoyl-CoA hydratase / enoyl-CoA hydratase 2: HSD17B4.
8) (6Z,9Z,12Z,15Z,18Z)-3-Oxotetracosapentaenoyl-CoA => (4Z,7Z,10Z,13Z,16Z)-Docosapentaenoyl-CoA. (4Z,7Z,10Z,13Z,16Z)-Docosapentaenoyl-CoA + Acetyl-CoA <=> CoA + (6Z,9Z,12Z,15Z,18Z)-3-Oxotetracosapentaenoyl-CoA (R07953, EC 2.3.1.16, 2.3.1.176). Catalysed by acetyl-CoA acyltransferase 1: ACAA1; sterol carrier protein 2: SCP2.

Fatty acid biosynthesis, initiation (module M00082, complete in this genome)
1) Acetyl-CoA => Malonyl-CoA. ATP + Acetyl-CoA + HCO3- <=> ADP + Orthophosphate + Malonyl-CoA (R00742, EC 6.4.1.2). Catalysed by acetyl-CoA carboxylase / biotin carboxylase 1: ACACA (102976365).
2) Malonyl-CoA => Malonyl-[acyl-carrier protein]. Malonyl-CoA + Acyl-carrier protein <=> CoA + Malonyl-[acyl-carrier protein] (R01626, EC 2.3.1.39, 2.3.1.85). Catalysed by [acyl-carrier-protein] S-malonyltransferase: MCAT (102989774); fatty acid synthase, animal type: FASN.
3) From the substrate of step 1: Acetyl-CoA => Acetyl-[acyl-carrier protein]. Acetyl-CoA + Acyl-carrier protein <=> CoA + Acetyl-[acyl-carrier protein] (R01624, EC 2.3.1.85). Catalysed by fatty acid synthase, animal type: FASN.
4) Acetyl-[acyl-carrier protein] + Malonyl-[acyl-carrier protein] => Acetoacetyl-[acp]. Reaction R04355 (FASN, OXSM), as in step 1 of module M00083.

Further reactions
  Hexadecanoic acid => Palmitoyl-CoA. ATP + Hexadecanoic acid + CoA <=> AMP + Palmitoyl-CoA + Diphosphate (R01280, EC 6.2.1.3). Catalysed by long-chain-fatty-acid---CoA ligase: ACSL6 (102973975), ACSL1 (102974939), ACSL3 (102975737), ACSL4 (102976299), ACSL5 (102978989); long-chain-fatty-acid---CoA ligase: ACSBG1 (102975412), ACSBG2 (102985055).
  Hexadecanoyl-[acp] => Hexadecanoic acid. Hexadecanoyl-[acp] + H2O <=> Acyl-carrier protein + Hexadecanoic acid (R01706, EC 2.3.1.85). Catalysed by fatty acid synthase, animal type: FASN.
  Hexadecanoyl-[acp] => 3-Oxostearoyl-[acp]. Hexadecanoyl-[acp] + Malonyl-[acyl-carrier protein] <=> 3-Oxostearoyl-[acp] + Acyl-carrier protein + CO2 (R07762, EC 2.3.1.179, 2.3.1.199). Catalysed by 3-oxoacyl-[acyl-carrier-protein] synthase II: OXSM; elongation of very long chain fatty acids protein 6: ELOVL6 (102976400).
  Palmitoyl-CoA => Hexadecanoic acid. Palmitoyl-CoA + H2O <=> CoA + Hexadecanoic acid (R01274, EC 3.1.2.22). Catalysed by palmitoyl-protein thioesterase: PPT2 (102977386), PPT1 (102990562).
  Palmitoyl-CoA => 3-Oxostearoyl-CoA. Malonyl-CoA + Palmitoyl-CoA <=> 3-Oxostearoyl-CoA + CoA + CO2 (R07758, EC 2.3.1.199). Catalysed by elongation of very long chain fatty acids protein 6: ELOVL6.
  3-Oxostearoyl-CoA => 3-Hydroxyoctadecanoyl-CoA. 3-Oxostearoyl-CoA + NADPH + H+ <=> 3-Hydroxyoctadecanoyl-CoA + NADP+ (R07759, EC 1.1.1.330). Catalysed by 17beta-estradiol 17-dehydrogenase / very-long-chain 3-oxoacyl-CoA reductase: HSD17B12 (102977062), 102995699.
  3-Hydroxyoctadecanoyl-CoA => (2E)-Octadecenoyl-CoA. 3-Hydroxyoctadecanoyl-CoA <=> (2E)-Octadecenoyl-CoA + H2O (R07760, EC 4.2.1.134). Catalysed by very-long-chain (3R)-3-hydroxyacyl-CoA dehydratase: HACD3 (102976395), HACD4 (102980866), HACD2 (102983044), HACD1 (102991229).
  (2E)-Octadecenoyl-CoA => Stearoyl-CoA. (2E)-Octadecenoyl-CoA + NADPH + H+ <=> Stearoyl-CoA + NADP+ (R07761, EC 1.3.1.93). Catalysed by very-long-chain enoyl-CoA reductase: TECR (102975948).
  Links Stearoyl-CoA and Oleoyl-CoA. Stearoyl-CoA + 2 Ferrocytochrome b5 + Oxygen + 2 H+ <=> Oleoyl-CoA + 2 Ferricytochrome b5 + 2 H2O (R02222, EC 1.14.19.1). Catalysed by stearoyl-CoA desaturase (Delta-9 desaturase): SCD (102978230), SCD5 (102979870).
  Linoleoyl-CoA => gamma-Linolenoyl-CoA. Linoleoyl-CoA + 2 Ferrocytochrome b5 + Oxygen + 2 H+ <=> gamma-Linolenoyl-CoA + 2 Ferricytochrome b5 + 2 H2O (R03814, EC 1.14.19.3). Catalysed by acyl-CoA 6-desaturase (Delta-6 desaturase): 114487991.
  (9Z,12Z,15Z)-Octadecatrienoyl-CoA => (6Z,9Z,12Z,15Z)-Octadecatetraenoyl-CoA. (9Z,12Z,15Z)-Octadecatrienoyl-CoA + 2 Ferrocytochrome b5 + Oxygen + 2 H+ <=> (6Z,9Z,12Z,15Z)-Octadecatetraenoyl-CoA + 2 Ferricytochrome b5 + 2 H2O (R07933, EC 1.14.19.3). Catalysed by acyl-CoA 6-desaturase (Delta-6 desaturase): 114487991.
  Oleoyl-CoA => (6Z,9Z)-Octadecadienoyl-CoA. Oleoyl-CoA + 2 Ferrocytochrome b5 + Oxygen + 2 H+ <=> (6Z,9Z)-Octadecadienoyl-CoA + 2 Ferricytochrome b5 + 2 H2O (R12167, EC 1.14.19.3). Catalysed by acyl-CoA 6-desaturase (Delta-6 desaturase): 114487991.
  L-Palmitoylcarnitine => Palmitoyl-CoA. Palmitoyl-CoA + L-Carnitine <=> CoA + L-Palmitoylcarnitine (R01923, EC 2.3.1.21). Catalysed by carnitine O-palmitoyltransferase 1, liver isoform: 102992378; carnitine O-palmitoyltransferase 2: CPT2 (102989455); carnitine O-palmitoyltransferase 1, muscle isoform: CPT1B (102980504); carnitine O-palmitoyltransferase 1, brain isoform: CPT1C (102988534).
  (9Z,12Z,15Z,18Z,21Z)-Tetracosapentaenoyl-CoA => (6Z,9Z,12Z,15Z,18Z,21Z)-Tetracosahexaenoyl-CoA. (9Z,12Z,15Z,18Z,21Z)-Tetracosapentaenoyl-CoA + 2 Ferrocytochrome b5 + Oxygen + 2 H+ <=> (6Z,9Z,12Z,15Z,18Z,21Z)-Tetracosahexaenoyl-CoA + 2 Ferricytochrome b5 + 2 H2O (R11110, EC 1.14.19.3). Catalysed by acyl-CoA 6-desaturase (Delta-6 desaturase): 114487991.
  (9Z,12Z,15Z,18Z)-Tetracosatetraenoyl-CoA => (6Z,9Z,12Z,15Z,18Z)-Tetracosapentaenoyl-CoA. (9Z,12Z,15Z,18Z)-Tetracosatetraenoyl-CoA + 2 Ferrocytochrome b5 + Oxygen + 2 H+ <=> (6Z,9Z,12Z,15Z,18Z)-Tetracosapentaenoyl-CoA + 2 Ferricytochrome b5 + 2 H2O (R11111, EC 1.14.19.3). Catalysed by acyl-CoA 6-desaturase (Delta-6 desaturase): 114487991.
  Icosenoyl-CoA => (8Z,11Z)-Icosadienoyl-CoA. Icosenoyl-CoA + 2 Ferrocytochrome b5 + Oxygen + 2 H+ <=> (8Z,11Z)-Icosadienoyl-CoA + 2 Ferricytochrome b5 + 2 H2O (R12168, EC 1.14.19.3). Catalysed by acyl-CoA 6-desaturase (Delta-6 desaturase): 114487991.
  (8Z,11Z)-Icosadienoyl-CoA => (5Z,8Z,11Z)-Icosatrienoyl-CoA. (8Z,11Z)-Icosadienoyl-CoA + 2 Ferrocytochrome b5 + Oxygen + 2 H+ <=> (5Z,8Z,11Z)-Icosatrienoyl-CoA + 2 Ferricytochrome b5 + 2 H2O (R12169, EC 1.14.19.44). Catalysed by acyl-CoA (8-3)-desaturase (Delta-5 desaturase): FADS1 (102988776).
  (11Z,14Z,17Z)-Icosatrienoyl-CoA => (8Z,11Z,14Z,17Z)-Icosatetraenoyl-CoA. (11Z,14Z,17Z)-Icosatrienoyl-CoA + 2 Ferrocytochrome b5 + Oxygen + 2 H+ <=> (8Z,11Z,14Z,17Z)-Icosatetraenoyl-CoA + 2 Ferricytochrome b5 + 2 H2O (R12170, EC 1.14.19.3). Catalysed by acyl-CoA 6-desaturase (Delta-6 desaturase): 114487991.
  (8Z,11Z,14Z,17Z)-Icosatetraenoyl-CoA => (5Z,8Z,11Z,14Z,17Z)-Icosapentaenoyl-CoA. (8Z,11Z,14Z,17Z)-Icosatetraenoyl-CoA + 2 Ferrocytochrome b5 + Oxygen + 2 H+ <=> (5Z,8Z,11Z,14Z,17Z)-Icosapentaenoyl-CoA + 2 Ferricytochrome b5 + 2 H2O (R11060, EC 1.14.19.44). Catalysed by acyl-CoA (8-3)-desaturase (Delta-5 desaturase): FADS1.
  (11Z,14Z)-Icosadienoyl-CoA => 8,11,14-Eicosatrienoyl-CoA. (11Z,14Z)-Icosadienoyl-CoA + 2 Ferrocytochrome b5 + Oxygen + 2 H+ <=> 8,11,14-Eicosatrienoyl-CoA + 2 Ferricytochrome b5 + 2 H2O (R12171, EC 1.14.19.3). Catalysed by acyl-CoA 6-desaturase (Delta-6 desaturase): 114487991.
  8,11,14-Eicosatrienoyl-CoA => Arachidonyl-CoA. 8,11,14-Eicosatrienoyl-CoA + 2 Ferrocytochrome b5 + Oxygen + 2 H+ <=> Arachidonyl-CoA + 2 Ferricytochrome b5 + 2 H2O (R11059, EC 1.14.19.44). Catalysed by acyl-CoA (8-3)-desaturase (Delta-5 desaturase): FADS1.
  Malonate => Malonyl-CoA. ATP + Malonate + CoA <=> AMP + Diphosphate + Malonyl-CoA (R12300, EC 6.2.1.76, 6.2.1.-). Catalysed by malonyl-CoA/methylmalonyl-CoA synthetase: ACSF3 (102978174).

Other genes on the map
  ELOVL2 (102991233): elongation of very long chain fatty acids protein 2 [K10205; EC 2.3.1.199]
  ELOVL5 (102982337): elongation of very long chain fatty acids protein 5 isoform X1 [K10244; EC 2.3.1.199]
  ELOVL1 (102993438): elongation of very long chain fatty acids protein 1 isoform X2 [K10247; EC 2.3.1.199]
  ELOVL3 (102981849): LOW QUALITY PROTEIN: elongation of very long chain fatty acids protein 3 [K10248; EC 2.3.1.199]
  ELOVL4 (102992831): elongation of very long chain fatty acids protein 4 isoform X2 [K10249; EC 2.3.1.199]
  ELOVL7 (102974433): elongation of very long chain fatty acids protein 7 isoform X2 [K10250; EC 2.3.1.199]
  HSD17B8 (102973624): (3R)-3-hydroxyacyl-CoA dehydrogenase [K13370; EC 1.1.1.62, 1.1.1.239]

Modules complete in this genome
  beta-Oxidation, acyl-CoA synthesis (M00086)
  Fatty acid elongation in endoplasmic reticulum (M00415)
  Fatty acid biosynthesis, initiation (M00082)
  Fatty acid biosynthesis, elongation (M00083)
  Fatty acid elongation in mitochondria (M00085)
  beta-Oxidation (M00087)
  beta-Oxidation, peroxisome, VLCFA (M00861)
  Fatty acid biosynthesis in mitochondria, animals (M00873)
